Butirosin and neomycin biosynthesis in Microcystis aeruginosa (strain NIES-843)
Subsystem of Path2Models BMID000000141745, a genome-scale metabolic model of Microcystis aeruginosa (strain NIES-843). It holds 3 reactions and 6 genes.
The model assigns no subsystems; reactions are grouped by the KEGG pathway of their KEGG reaction, so a group may be only a fragment of its pathway. Arrows are two-way because the pipeline did not curate directions.

1. ATP:D-glucose 6-phosphotransferase (MNXR2720_i), EC 2.7.1.1, 2.7.1.2
   H(+) + beta-D-glucose 6-phosphate(2-) + ADP <-> ATP + D-glucopyranose  (intracellular)
   Genes: MAE_18450 or MAE_27160
   KEGG R00299

2. FMNH2:NADP+ oxidoreductase (MNXR55424_i), EC 1.5.1.-, 1.5.1.29, 1.5.1.38, 1.5.1.39
   2 H(+) + flavin mononucleotide + NADPH <-> FMNH2 + NADP(+)  (intracellular)
   Genes: MAE_29800 or MetaCyc_GHO8_290_MONOMER or MetaCyc_GHO8_3000_MONOMER
   KEGG R05706

3. FMNH2:NAD+ oxidoreductase (MNXR55427_i), EC 1.5.1.-, 1.5.1.29, 1.5.1.39, 1.5.1.41, 1.5.1.42
   2 H(+) + NADH(2-) + flavin mononucleotide <-> FMNH2 + NAD(+)  (intracellular)
   Genes: MAE_29800 or MetaCyc_GHO8_3666_MONOMER
   KEGG R05705

Genes: MAE_18450, MAE_27160, MAE_29800, MetaCyc_GHO8_290_MONOMER, MetaCyc_GHO8_3000_MONOMER, MetaCyc_GHO8_3666_MONOMER